allFastcore_output (diCenzo-GC/Tn-Core): Sulfur metabolism
Organism: an organism or community that the file does not name
3 reactions and 3 genes.
The model file names no subsystems; reactions are grouped by the subsystem or pathway that their identifiers have in BiGG, VMH, KEGG or MetaCyc, so a group may be only a fragment of its pathway.

1. adenosine 3',5'-bisphosphate,sulfite:oxidized-thioredoxin oxidoreductase, EC 1.8.4.8
   trdrd + 3-phosphoadenylylsulfate → trdox + Sulfite + Adenosine 3-5-bisphosphate  (cytosol)
   Genes: smc00092 and smc00092
   Note: PROTEIN_ASSOCIATION:(cysH and cysH);KEGG_RID:R02021;PROTEIN_CLASS:1.8.4.8

2. hydrogen-sulfide:NADP+ oxidoreductase, EC 1.8.1.2, 1.8.2.2
   3 H2O + 3 NADP + H2S ⇌ 4 H+ + Sulfite + 3 NADPH  (cytosol)
   Genes: smc02124 and unknown gene
   Note: PROTEIN_ASSOCIATION:(smc02124 and Unknown);KEGG_RID:R00858;PROTEIN_CLASS:1.8.1.2

3. Sulfite:oxygen oxidoreductase, EC 1.8.3.1
   H2O + Sulfite + O2 ⇌ H+ + H2O2 + Sulfate  (cytosol)
   Genes: smc04049
   Note: PROTEIN_ASSOCIATION:smc04049;PROTEIN_CLASS:1.8.3.1